Results_151006_Aerobic_0.25_iMM904_NADcorrected_1127_FTHFLm_Rintala_Aerobic_g_m_n_c (tlawrence3/Tasmanian-Devil): Tyrosine, Tryptophan, and Phenylalanine Metabolism
Organism: Saccharomyces cerevisiae S288C
18 reactions and 19 genes.
The model file names no subsystems; reactions are grouped by the subsystem or pathway that their identifiers have in BiGG, VMH, KEGG or MetaCyc, so a group may be only a fragment of its pathway.

1. Chorismate synthase, EC 4.2.3.5
   5 O 1 Carboxyvinyl 3 phosphoshikimate -> chorismate  (cytosol)
   Genes: ARO2 [YGL148W]

2. Anthranilate synthase, EC 4.1.3.27
   chorismate + L_Glutamine -> Anthranilate + L_Glutamate + Pyruvate  (cytosol)
   Genes: TRP2 [YER090W] and TRP3 [YKL211C]

3. Anthranilate phosphoribosyltransferase, EC 2.4.2.18
   Anthranilate + 5 Phospho alpha D ribose 1 diphosphate -> N 5 Phospho D ribosyl anthranilate  (cytosol)
   Genes: TRP4 [YDR354W]

4. Phosphoribosylanthranilate isomerase (irreversible), EC 5.3.1.24
   N 5 Phospho D ribosyl anthranilate -> 1 2 Carboxyphenylamino 1 deoxy D ribulose 5 phosphate  (cytosol)
   Genes: TRP1 [YDR007W]

5. Indole-3-glycerol-phosphate synthase, EC 4.1.1.48
   1 2 Carboxyphenylamino 1 deoxy D ribulose 5 phosphate -> C 3 Indolyl glycerol 3 phosphate + CO2  (cytosol)
   Genes: TRP3 [YKL211C]

6. Tryptophan synthase (indoleglycerol phosphate), EC 4.2.1.20
   C 3 Indolyl glycerol 3 phosphate + L_Serine -> Glyceraldehyde 3 phosphate + L_Tryptophan  (cytosol)
   Genes: TRP5 [YGL026C]

7. Phenylalanine transaminase, EC 2.6.1.1, 2.6.1.5, 2.6.1.57
   2_Oxoglutarate + L_Phenylalanine <-> L_Glutamate + Phenylpyruvate  (cytosol)
   Genes: ARO9 [YHR137W] or ARO8 [YGL202W]

8. Tyrosine transaminase  irreversible, EC 2.6.1.1, 2.6.1.5, 2.6.1.57
   3 4 Hydroxyphenyl pyruvate + L_Glutamate -> 2_Oxoglutarate + L_Tyrosine  (cytosol)
   Genes: ARO8 [YGL202W] or ARO9 [YHR137W] or AAT2 [YLR027C]

9. Chorismate mutase, EC 5.4.99.5
   chorismate -> Prephenate  (cytosol)
   Genes: ARO7 [YPR060C]

10. Prephenate dehydrogenase, EC 1.3.1.12
   Prephenate -> 3 4 Hydroxyphenyl pyruvate + CO2  (cytosol)

11. Prephenate dehydrogenase  NADP, EC 1.3.1.13
   Prephenate -> 3 4 Hydroxyphenyl pyruvate + CO2  (cytosol)
   Genes: TYR1 [YBR166C]

12. Prephenate dehydratase, EC 4.2.1.51, 4.2.1.91
   Prephenate -> CO2 + Phenylpyruvate  (cytosol)
   Genes: PHA2 [YNL316C]

13. 3-deoxy-D-arabino-heptulosonate 7-phosphate synthetase, EC 2.5.1.54
   D Erythrose 4 phosphate + Phosphoenolpyruvate -> 2 Dehydro 3 deoxy D arabino heptonate 7 phosphate  (cytosol)
   Genes: ARO4 [YBR249C] or ARO3 [YDR035W]

14. 3-dehydroquinate synthase, EC 4.2.3.4
   2 Dehydro 3 deoxy D arabino heptonate 7 phosphate -> 3_Dehydroquinate  (cytosol)
   Genes: ARO1 [YDR127W]

15. 3-dehydroquinate dehydratase, irreversible, EC 4.2.1.10
   3_Dehydroquinate -> 3_Dehydroshikimate  (cytosol)
   Genes: ARO1 [YDR127W]

16. 2 deoxy D arabino heptulosonate 7 phosphate synthetase  mitochondrial, EC 2.5.1.54
   D Erythrose 4 phosphate + Phosphoenolpyruvate -> 2 Dehydro 3 deoxy D arabino heptonate 7 phosphate  (mitochondrion)
   Genes: ARO3 [YDR035W]

17. Indole 3 pyruvate decarboxylase, EC 4.1.1.43, 4.1.1.74
   Indolepyruvate <-> CO2 + Indole 3 acetaldehyde  (cytosol)
   Genes: PDC5 [YLR134W] or PDC1 [YLR044C] or PDC6 [YGR087C] or ARO10 [YDR380W]

18. Shikimate kinase, EC 2.7.1.71
   Shikimate -> Shikimate 5 phosphate  (cytosol)
   Genes: ARO1 [YDR127W]

Genes: TRP4, TRP2, TRP3, ARO7, ARO2, ARO4, ARO3, ARO1, PDC5, PDC1, PDC6, ARO10, ARO9, ARO8, TYR1, PHA2, TRP1, TRP5, AAT2